AGORA2 Escherichia coli O104 H4 str Ec11 4984: Transport, periplasmatic (part 2 of 6)
Organism: Escherichia coli O104 H4 str Ec11 4984
1159 reactions.

reaction | equation | compartment | EC | gene rule | PMID
ALAGLNabcpp: L-alanyl-L-glutamine transport via ABC system, periplasmatic | L-alanyl-L-glutamine [periplasm] + ATP [cytosol] + Water [cytosol] => ADP [cytosol] + L-alanyl-L-glutamine [cytosol] + proton [cytosol] + hydrogenphosphate [cytosol] | several | - | - | -
ALAGLUtex: L-alanyl-L-glutamate diffusion extracellular to periplasm | L-alanyl-L-glutamate [extracellular space] <=> L-alanyl-L-glutamate [periplasm] | several | - | - | -
ALAGLUabcpp: L-alanyl-L-glutamate transport via ABC system, periplasmatic | L-alanyl-L-glutamate [periplasm] + ATP [cytosol] + Water [cytosol] => ADP [cytosol] + L-alanyl-L-glutamate [cytosol] + proton [cytosol] + hydrogenphosphate [cytosol] | several | - | - | -
ALAGLYtex: L-alanylglycine diffusion extracellular to periplasm | L-alanylglycine [extracellular space] <=> L-alanylglycine [periplasm] | several | - | - | -
ALAGLYabcpp: L-alanylglycine transport via ABC system, periplasmatic | L-alanylglycine [periplasm] + ATP [cytosol] + Water [cytosol] => ADP [cytosol] + L-alanylglycine [cytosol] + proton [cytosol] + hydrogenphosphate [cytosol] | several | - | - | -
ALAHIStex: L-alanyl-L-histidine diffusion extracellular to periplasm | L-alanyl-L-histidine [extracellular space] <=> L-alanyl-L-histidine [periplasm] | several | - | - | -
ALAHISabcpp: L-alanyl-L-histidine transport via ABC system, periplasmatic | L-alanyl-L-histidine [periplasm] + ATP [cytosol] + Water [cytosol] => ADP [cytosol] + L-alanyl-L-histidine [cytosol] + proton [cytosol] + hydrogenphosphate [cytosol] | several | - | - | -
ALALEUtex: L-alanyl-L-leucine diffusion extracellular to periplasm | L-alanyl-L-leucine [extracellular space] <=> L-alanyl-L-leucine [periplasm] | several | - | - | -
ALALEUabcpp: L-alanyl-L-leucine transport via ABC system, periplasmatic | L-alanyl-L-leucine [periplasm] + ATP [cytosol] + Water [cytosol] => ADP [cytosol] + L-alanyl-L-leucine [cytosol] + proton [cytosol] + hydrogenphosphate [cytosol] | several | - | - | -
ALATHRtex: L-alanyl-L-threonine diffusion extracellular to periplasm | L-alanyl-L-threonine [extracellular space] <=> L-alanyl-L-threonine [periplasm] | several | - | - | -
ALATHRabcpp: L-alanyl-L-threonine transport via ABC system, periplasmatic | L-alanyl-L-threonine [periplasm] + ATP [cytosol] + Water [cytosol] => ADP [cytosol] + L-alanyl-L-threonine [cytosol] + proton [cytosol] + hydrogenphosphate [cytosol] | several | - | - | -
ALA_Dtex: D-alanine diffusion extracellular to periplasm | D-alanine [extracellular space] <=> D-alanine [periplasm] | several | - | - | -
DALAt2rpp: D-Alanine Transport via Proton Symport, periplasmatic | D-alanine [periplasm] + proton [periplasm] <=> D-alanine [cytosol] + proton [cytosol] | several | - | - | -
ALA_Ltex: L-alanine diffusion extracellular to periplasm | L-alanine [extracellular space] <=> L-alanine [periplasm] | several | - | - | -
ALAPAT4tepp: Transport of Alanine via Pat4, periplasmatic | L-alanine [periplasm] <=> L-alanine [cytosol] | several | - | - | -
ALAt2pp: L-alanine transport in via proton symport, periplasmatic | L-alanine [periplasm] + proton [periplasm] => L-alanine [cytosol] + proton [cytosol] | several | - | - | -
ALLTNtex: Allantoin diffusion extracellular to periplasm | Allantoin [extracellular space] <=> Allantoin [periplasm] | several | - | - | -
ALLTNt2rpp: Allatoin transport in via proton symport, periplasmatic | Allantoin [periplasm] + proton [periplasm] <=> Allantoin [cytosol] + proton [cytosol] | several | - | - | -
ALPZ_4OH_GLCtex: 4-Hydroxyalprazolam Glucuronide diffusion extracellular to periplasm | 4-Hydroxyalprazolam Glucuronide [extracellular space] <=> 4-Hydroxyalprazolam Glucuronide [periplasm] | several | - | - | -
ALPZ_4OH_GLCt2pp: Glucuronate transport in via proton symport 4-Hydroxyalprazolam Glucuronide, periplasmatic | 4-Hydroxyalprazolam Glucuronide [periplasm] + proton [periplasm] => 4-Hydroxyalprazolam Glucuronide [cytosol] + proton [cytosol] | several | - | - | -
ALPZ_4OHtepp: beta-glucuronidase reaction product export 4-Hydroxyalprazolam, periplasmatic | 4-Hydroxyalprazolam [cytosol] => 4-Hydroxyalprazolam [periplasm] | several | - | - | -
ALPZ_4OHtex: 4-Hydroxyalprazolam diffusion extracellular to periplasm | 4-Hydroxyalprazolam [extracellular space] <=> 4-Hydroxyalprazolam [periplasm] | several | - | - | -
ALPZ_AOH_GLCtex: Alpha-Hydroxyalprazolam Glucuronide diffusion extracellular to periplasm | Alpha-Hydroxyalprazolam Glucuronide [extracellular space] <=> Alpha-Hydroxyalprazolam Glucuronide [periplasm] | several | - | - | -
ALPZ_AOH_GLCt2pp: Glucuronate transport in via proton symport Alpha-Hydroxyalprazolam Glucuronide, periplasmatic | Alpha-Hydroxyalprazolam Glucuronide [periplasm] + proton [periplasm] => Alpha-Hydroxyalprazolam Glucuronide [cytosol] + proton [cytosol] | several | - | - | -
ALPZ_AOHtepp: beta-glucuronidase reaction product export Alpha-Hydroxyalprazolam, periplasmatic | Alpha-Hydroxyalprazolam [cytosol] => Alpha-Hydroxyalprazolam [periplasm] | several | - | - | -
ALPZ_AOHtex: Alpha-Hydroxyalprazolam diffusion extracellular to periplasm | Alpha-Hydroxyalprazolam [extracellular space] <=> Alpha-Hydroxyalprazolam [periplasm] | several | - | - | -
AM14_GLCtex: Desmethylalfentanil Glucuronide (AM14 Glucuronide) diffusion extracellular to periplasm | Desmethylalfentanil Glucuronide (AM14 Glucuronide) [extracellular space] <=> Desmethylalfentanil Glucuronide (AM14 Glucuronide) [periplasm] | several | - | - | -
AM14_GLCt2pp: Glucuronate transport in via proton symport Desmethylalfentanil Glucuronide (AM14 Glucuronide), periplasmatic | Desmethylalfentanil Glucuronide (AM14 Glucuronide) [periplasm] + proton [periplasm] => Desmethylalfentanil Glucuronide (AM14 Glucuronide) [cytosol] + proton [cytosol] | several | - | - | -
AM14tepp: beta-glucuronidase reaction product export Desmethylalfentanil (AM14), periplasmatic | Desmethylalfentanil (AM14) [cytosol] => Desmethylalfentanil (AM14) [periplasm] | several | - | - | -
AM14tex: Desmethylalfentanil (AM14) diffusion extracellular to periplasm | Desmethylalfentanil (AM14) [extracellular space] <=> Desmethylalfentanil (AM14) [periplasm] | several | - | - | -
AM1CCStepp: beta-glucuronidase reaction product export AM1c (cyclosporine), periplasmatic | AM1c (cyclosporine) [cytosol] => AM1c (cyclosporine) [periplasm] | several | - | - | -
AM1CCStex: AM1c (cyclosporine) diffusion extracellular to periplasm | AM1c (cyclosporine) [extracellular space] <=> AM1c (cyclosporine) [periplasm] | several | - | - | -
AM1CGLCtex: AM1c-glucuronide (cyclosporine) diffusion extracellular to periplasm | AM1c-glucuronide (cyclosporine) [extracellular space] <=> AM1c-glucuronide (cyclosporine) [periplasm] | several | - | - | -
AM1CGLCt2pp: Glucuronate transport in via proton symport AM1c-glucuronide (cyclosporine), periplasmatic | AM1c-glucuronide (cyclosporine) [periplasm] + proton [periplasm] => AM1c-glucuronide (cyclosporine) [cytosol] + proton [cytosol] | several | - | - | -
AM5_GLCtex: N-(4-Hydroxyphenyl)Propanamide Glucuronide (AM5 Glucuronide) diffusion extracellular to periplasm | N-(4-Hydroxyphenyl)Propanamide Glucuronide (AM5 Glucuronide) [extracellular space] <=> N-(4-Hydroxyphenyl)Propanamide Glucuronide (AM5 Glucuronide) [periplasm] | several | - | - | -
AM5_GLCt2pp: Glucuronate transport in via proton symport N-(4-Hydroxyphenyl)Propanamide Glucuronide (AM5 Glucuronide), periplasmatic | N-(4-Hydroxyphenyl)Propanamide Glucuronide (AM5 Glucuronide) [periplasm] + proton [periplasm] => N-(4-Hydroxyphenyl)Propanamide Glucuronide (AM5 Glucuronide) [cytosol] + proton [cytosol] | several | - | - | -
AM5tepp: beta-glucuronidase reaction product export N-(4-Hydroxyphenyl)Propanamide (AM5), periplasmatic | N-(4-Hydroxyphenyl)Propanamide (AM5) [cytosol] => N-(4-Hydroxyphenyl)Propanamide (AM5) [periplasm] | several | - | - | -
AM5tex: N-(4-Hydroxyphenyl)Propanamide (AM5) diffusion extracellular to periplasm | N-(4-Hydroxyphenyl)Propanamide (AM5) [extracellular space] <=> N-(4-Hydroxyphenyl)Propanamide (AM5) [periplasm] | several | - | - | -
AM6_GLCtex: Desmethylnoralfentanil Glucuronide (AM6 Glucuronide) diffusion extracellular to periplasm | Desmethylnoralfentanil Glucuronide (AM6 Glucuronide) [extracellular space] <=> Desmethylnoralfentanil Glucuronide (AM6 Glucuronide) [periplasm] | several | - | - | -
AM6_GLCt2pp: Glucuronate transport in via proton symport Desmethylnoralfentanil Glucuronide (AM6 Glucuronide), periplasmatic | Desmethylnoralfentanil Glucuronide (AM6 Glucuronide) [periplasm] + proton [periplasm] => Desmethylnoralfentanil Glucuronide (AM6 Glucuronide) [cytosol] + proton [cytosol] | several | - | - | -
AM6tepp: beta-glucuronidase reaction product export Desmethylnoralfentanil (AM6), periplasmatic | Desmethylnoralfentanil (AM6) [cytosol] => Desmethylnoralfentanil (AM6) [periplasm] | several | - | - | -
AM6tex: Desmethylnoralfentanil (AM6) diffusion extracellular to periplasm | Desmethylnoralfentanil (AM6) [extracellular space] <=> Desmethylnoralfentanil (AM6) [periplasm] | several | - | - | -
AMIO_C_GLCtex: Carboxylamiodarone Glucuronide (M19) diffusion extracellular to periplasm | Carboxylamiodarone Glucuronide (M19) [extracellular space] <=> Carboxylamiodarone Glucuronide (M19) [periplasm] | several | - | - | -
AMIO_C_GLCt2pp: Glucuronate transport in via proton symport Carboxylamiodarone Glucuronide (M19), periplasmatic | Carboxylamiodarone Glucuronide (M19) [periplasm] + proton [periplasm] => Carboxylamiodarone Glucuronide (M19) [cytosol] + proton [cytosol] | several | - | - | -
AMIO_Ctepp: beta-glucuronidase reaction product export Carboxylamiodarone (M12), periplasmatic | Carboxylamiodarone (M12) [cytosol] => Carboxylamiodarone (M12) [periplasm] | several | - | - | -
AMIO_Ctex: Carboxylamiodarone (M12) diffusion extracellular to periplasm | Carboxylamiodarone (M12) [extracellular space] <=> Carboxylamiodarone (M12) [periplasm] | several | - | - | -
AMIO_GLCtex: Amiodarone Glucuronide (M16) diffusion extracellular to periplasm | Amiodarone Glucuronide (M16) [extracellular space] <=> Amiodarone Glucuronide (M16) [periplasm] | several | - | - | -
AMIO_GLCt2pp: Glucuronate transport in via proton symport Amiodarone Glucuronide (M16), periplasmatic | Amiodarone Glucuronide (M16) [periplasm] + proton [periplasm] => Amiodarone Glucuronide (M16) [cytosol] + proton [cytosol] | several | - | - | -
AMIOtepp: beta-glucuronidase reaction product export Amiodarone, periplasmatic | Amiodarone [cytosol] => Amiodarone [periplasm] | several | - | - | -
AMIOtex: Amiodarone diffusion extracellular to periplasm | Amiodarone [extracellular space] <=> Amiodarone [periplasm] | several | - | - | -
AMNTD_M6_GLCtex: Amantadine M6 Glucuronide diffusion extracellular to periplasm | Amantadine M6 Glucuronide [extracellular space] <=> Amantadine M6 Glucuronide [periplasm] | several | - | - | -
AMNTD_M6_GLCt2pp: Glucuronate transport in via proton symport Amantadine M6 Glucuronide, periplasmatic | Amantadine M6 Glucuronide [periplasm] + proton [periplasm] => Amantadine M6 Glucuronide [cytosol] + proton [cytosol] | several | - | - | -
AMNTD_M6tepp: beta-glucuronidase reaction product export Oxidation Product Of M3 M6, periplasmatic | Oxidation Product Of M3 M6 [cytosol] => Oxidation Product Of M3 M6 [periplasm] | several | - | - | -
AMNTD_M6tex: Oxidation Product Of M3 M6 diffusion extracellular to periplasm | Oxidation Product Of M3 M6 [extracellular space] <=> Oxidation Product Of M3 M6 [periplasm] | several | - | - | -
AMN_B_GLY_GLCtex: 4-Aminobenzoylglycine Glucuronide diffusion extracellular to periplasm | 4-Aminobenzoylglycine Glucuronide [extracellular space] <=> 4-Aminobenzoylglycine Glucuronide [periplasm] | several | - | - | -
AMN_B_GLY_GLCt2pp: Glucuronate transport in via proton symport 4-Aminobenzoylglycine Glucuronide, periplasmatic | 4-Aminobenzoylglycine Glucuronide [periplasm] + proton [periplasm] => 4-Aminobenzoylglycine Glucuronide [cytosol] + proton [cytosol] | several | - | - | -
AMN_B_GLYtepp: beta-glucuronidase reaction product export 4-Aminobenzoylglycine, periplasmatic | 4-Aminobenzoylglycine [cytosol] => 4-Aminobenzoylglycine [periplasm] | several | - | - | -
AMN_B_GLYtex: 4-Aminobenzoylglycine diffusion extracellular to periplasm | 4-Aminobenzoylglycine [extracellular space] <=> 4-Aminobenzoylglycine [periplasm] | several | - | - | -
ANZPtex: 7-Amino Nitrozepam diffusion extracellular to periplasm | 7-Amino Nitrozepam [extracellular space] <=> 7-Amino Nitrozepam [periplasm] | several | - | - | -
ARAB_Ltex: L-arabinose diffusion extracellular to periplasm | L-arabinose [extracellular space] <=> L-arabinose [periplasm] | several | - | - | -
ARBabcpp: L-arabinose transport via ABC system, periplasmatic | L-arabinose [periplasm] + ATP [cytosol] + Water [cytosol] => ADP [cytosol] + L-arabinose [cytosol] + proton [cytosol] + hydrogenphosphate [cytosol] | several | 3.6.3.17 | - | -
ARBt2rpp: L-arabinose transport via proton symport, periplasmatic | L-arabinose [periplasm] + proton [periplasm] <=> L-arabinose [cytosol] + proton [cytosol] | several | - | - | -
ARBTtex: Arbutin diffusion extracellular to periplasm | Arbutin [extracellular space] <=> Arbutin [periplasm] | several | - | - | -
ARBTptspp: arbutin transport via PEP:Pyr PTS, periplasmatic | Arbutin [periplasm] + Phosphoenolpyruvate [cytosol] => Arbutin 6-phosphate [cytosol] + Pyruvate [cytosol] | several | - | - | -
ARG_Ltex: L-arginine diffusion extracellular to periplasm | L-arginine [extracellular space] <=> L-arginine [periplasm] | several | - | - | -
r1667pp: Y+Lat2 Utilized Transport, periplasmatic | L-arginine [periplasm] + Ornithine [cytosol] <=> L-arginine [cytosol] + Ornithine [periplasm] | several | - | - | -
ORNabcpp: ornithine transport via ABC system, periplasmatic | ATP [cytosol] + Water [cytosol] + Ornithine [periplasm] => ADP [cytosol] + proton [cytosol] + Ornithine [cytosol] + hydrogenphosphate [cytosol] | several | 3.6.3.21 | - | -
PTRCORNt7pp: putrescine/ornithine antiporter, periplasmatic | Ornithine [cytosol] + Putrescine [periplasm] <=> Ornithine [periplasm] + Putrescine [cytosol] | several | - | - | -
ORNtex: Ornithine diffusion extracellular to periplasm | Ornithine [extracellular space] <=> Ornithine [periplasm] | several | - | - | -
PTRCtex2pp: putrescine excretion (cytosol to extracellular), periplasmatic | Putrescine [cytosol] => Putrescine [periplasm] | several | - | - | -
PTRCabcpp: Putrescine-ABC transport, periplasmatic | ATP [cytosol] + Water [cytosol] + Putrescine [periplasm] => ADP [cytosol] + proton [cytosol] + hydrogenphosphate [cytosol] + Putrescine [cytosol] | several | 3.6.3.31 | - | -
PTRCt2pp: putrescine transport in via proton symport, periplasmatic | proton [periplasm] + Putrescine [periplasm] => proton [cytosol] + Putrescine [cytosol] | several | - | - | -
PTRCtex: Putrescine diffusion extracellular to periplasm | Putrescine [extracellular space] <=> Putrescine [periplasm] | several | - | - | -
ASN_Ltex: L-asparagine diffusion extracellular to periplasm | L-asparagine [extracellular space] <=> L-asparagine [periplasm] | several | - | - | -
ASNt2rpp: L-asparagine reversible transport via proton symport, periplasmatic | L-asparagine [periplasm] + proton [periplasm] <=> L-asparagine [cytosol] + proton [cytosol] | several | - | - | -
ASO3tex: arsenite diffusion extracellular to periplasm | arsenite [extracellular space] <=> arsenite [periplasm] | several | - | - | -
ASO3tpp: arsenite transport via diffusion, periplasmatic | arsenite [periplasm] <=> arsenite [cytosol] | several | - | - | -
ASO4tex: arsenate diffusion extracellular to periplasm | arsenate [extracellular space] <=> arsenate [periplasm] | several | - | - | -
ASO4tpp: Arsenate transport via permease, periplasmatic | arsenate [periplasm] <=> arsenate [cytosol] | several | - | - | -
ASP_Ltex: L-aspartate diffusion extracellular to periplasm | L-aspartate [extracellular space] <=> L-aspartate [periplasm] | several | - | - | -
ASPabcpp: L-aspartate transport via ABC system, periplasmatic | L-aspartate [periplasm] + ATP [cytosol] + Water [cytosol] => ADP [cytosol] + L-aspartate [cytosol] + proton [cytosol] + hydrogenphosphate [cytosol] | several | 3.6.3.21 | - | -
ASPt2_2ipp: Aspartate transport via proton symport (2 H) irreversible, periplasmatic | L-aspartate [periplasm] + 2 proton [periplasm] => L-aspartate [cytosol] + 2 proton [cytosol] | several | - | - | -
ASPt2_3pp: L-asparate transport via proton symport (3 H), periplasmatic | L-aspartate [periplasm] + 3 proton [periplasm] => L-aspartate [cytosol] + 3 proton [cytosol] | several | - | - | -
ATVACIDtepp: beta-glucuronidase reaction product export atorvastatin-acid, periplasmatic | atorvastatin-acid [cytosol] => atorvastatin-acid [periplasm] | several | - | - | -
ATVACIDtex: atorvastatin-acid diffusion extracellular to periplasm | atorvastatin-acid [extracellular space] <=> atorvastatin-acid [periplasm] | several | - | - | -
ATVACYLGLUCtex: atorvastatin-acyl-glucuronide / G2 diffusion extracellular to periplasm | atorvastatin-acyl-glucuronide / G2 [extracellular space] <=> atorvastatin-acyl-glucuronide / G2 [periplasm] | several | - | - | -
ATVACYLGLUCt2pp: Glucuronate transport in via proton symport atorvastatin-acyl-glucuronide / G2, periplasmatic | atorvastatin-acyl-glucuronide / G2 [periplasm] + proton [periplasm] => atorvastatin-acyl-glucuronide / G2 [cytosol] + proton [cytosol] | several | - | - | -
ATVETHGLUCtex: atorvastatin-ether-glucuronide -G1 diffusion extracellular to periplasm | atorvastatin-ether-glucuronide -G1 [extracellular space] <=> atorvastatin-ether-glucuronide -G1 [periplasm] | several | - | - | -
ATVETHGLUCt2pp: Glucuronate transport in via proton symport atorvastatin-ether-glucuronide -G1, periplasmatic | atorvastatin-ether-glucuronide -G1 [periplasm] + proton [periplasm] => atorvastatin-ether-glucuronide -G1 [cytosol] + proton [cytosol] | several | - | - | -
ATVLACGLUCtex: atorvastatin-lactone-ether-glucuronide / G3 diffusion extracellular to periplasm | atorvastatin-lactone-ether-glucuronide / G3 [extracellular space] <=> atorvastatin-lactone-ether-glucuronide / G3 [periplasm] | several | - | - | -
ATVLACGLUCt2pp: Glucuronate transport in via proton symport atorvastatin-lactone-ether-glucuronide / G3, periplasmatic | atorvastatin-lactone-ether-glucuronide / G3 [periplasm] + proton [periplasm] => atorvastatin-lactone-ether-glucuronide / G3 [cytosol] + proton [cytosol] | several | - | - | -
ATVLACtepp: beta-glucuronidase reaction product export atorvastatin-lactone, periplasmatic | atorvastatin-lactone [cytosol] => atorvastatin-lactone [periplasm] | several | - | - | -
ATVLACtex: atorvastatin-lactone diffusion extracellular to periplasm | atorvastatin-lactone [extracellular space] <=> atorvastatin-lactone [periplasm] | several | - | - | -
BHPM_GLCtex: Bis-(P-Hydroxy-Phenyl)-Pyridyl-2-Methane Glucuronide diffusion extracellular to periplasm | Bis-(P-Hydroxy-Phenyl)-Pyridyl-2-Methane Glucuronide [extracellular space] <=> Bis-(P-Hydroxy-Phenyl)-Pyridyl-2-Methane Glucuronide [periplasm] | several | - | - | -
BHPM_GLCt2pp: Glucuronate transport in via proton symport Bis-(P-Hydroxy-Phenyl)-Pyridyl-2-Methane Glucuronide, periplasmatic | Bis-(P-Hydroxy-Phenyl)-Pyridyl-2-Methane Glucuronide [periplasm] + proton [periplasm] => Bis-(P-Hydroxy-Phenyl)-Pyridyl-2-Methane Glucuronide [cytosol] + proton [cytosol] | several | - | - | -
BHPMtepp: beta-glucuronidase reaction product export (Bis-(P-Hydroxyphenyl)-Pyridyl-2-Methane, periplasmatic | (Bis-(P-Hydroxyphenyl)-Pyridyl-2-Methane [cytosol] => (Bis-(P-Hydroxyphenyl)-Pyridyl-2-Methane [periplasm] | several | - | - | -
BHPMtex: (Bis-(P-Hydroxyphenyl)-Pyridyl-2-Methane diffusion extracellular to periplasm | (Bis-(P-Hydroxyphenyl)-Pyridyl-2-Methane [extracellular space] <=> (Bis-(P-Hydroxyphenyl)-Pyridyl-2-Methane [periplasm] | several | - | - | -
BILR_355tepp: beta-glucuronidase reaction product export BILR 355, periplasmatic | BILR 355 [cytosol] => BILR 355 [periplasm] | several | - | - | -
BILR_355tex: BILR 355 diffusion extracellular to periplasm | BILR 355 [extracellular space] <=> BILR 355 [periplasm] | several | - | - | -
BILR_M10tex: BILR M10 diffusion extracellular to periplasm | BILR M10 [extracellular space] <=> BILR M10 [periplasm] | several | - | - | -
BILR_M10t2pp: Glucuronate transport in via proton symport BILR M10, periplasmatic | BILR M10 [periplasm] + proton [periplasm] => BILR M10 [cytosol] + proton [cytosol] | several | - | - | -
BILR_M12tex: BILR M12 diffusion extracellular to periplasm | BILR M12 [extracellular space] <=> BILR M12 [periplasm] | several | - | - | -
BILR_M12t2pp: Glucuronate transport in via proton symport BILR M12, periplasmatic | BILR M12 [periplasm] + proton [periplasm] => BILR M12 [cytosol] + proton [cytosol] | several | - | - | -
BILR_M14tepp: beta-glucuronidase reaction product export BILR M14, periplasmatic | BILR M14 [cytosol] => BILR M14 [periplasm] | several | - | - | -
BILR_M14tex: BILR M14 diffusion extracellular to periplasm | BILR M14 [extracellular space] <=> BILR M14 [periplasm] | several | - | - | -
BILR_M15tex: BILR M15 diffusion extracellular to periplasm | BILR M15 [extracellular space] <=> BILR M15 [periplasm] | several | - | - | -
BILR_M15t2pp: Glucuronate transport in via proton symport BILR M15, periplasmatic | BILR M15 [periplasm] + proton [periplasm] => BILR M15 [cytosol] + proton [cytosol] | several | - | - | -
BILR_M16tex: BILR M16 diffusion extracellular to periplasm | BILR M16 [extracellular space] <=> BILR M16 [periplasm] | several | - | - | -
BILR_M16t2pp: Glucuronate transport in via proton symport BILR M16, periplasmatic | BILR M16 [periplasm] + proton [periplasm] => BILR M16 [cytosol] + proton [cytosol] | several | - | - | -
BILR_M7tepp: beta-glucuronidase reaction product export BILR M7, periplasmatic | BILR M7 [cytosol] => BILR M7 [periplasm] | several | - | - | -
BILR_M7tex: BILR M7 diffusion extracellular to periplasm | BILR M7 [extracellular space] <=> BILR M7 [periplasm] | several | - | - | -
BSN_GLCtex: Bosentan Glucuronide diffusion extracellular to periplasm | Bosentan Glucuronide [extracellular space] <=> Bosentan Glucuronide [periplasm] | several | - | - | -
BSN_GLCt2pp: Glucuronate transport in via proton symport Bosentan Glucuronide, periplasmatic | Bosentan Glucuronide [periplasm] + proton [periplasm] => Bosentan Glucuronide [cytosol] + proton [cytosol] | several | - | - | -
BSNtepp: beta-glucuronidase reaction product export Bosentan, periplasmatic | Bosentan [cytosol] => Bosentan [periplasm] | several | - | - | -
BSNtex: Bosentan diffusion extracellular to periplasm | Bosentan [extracellular space] <=> Bosentan [periplasm] | several | - | - | -
BTNtex: Biotin diffusion extracellular to periplasm | Biotin [extracellular space] <=> Biotin [periplasm] | several | - | - | -
BTNT5rpp: Biotin uptake via permease (reversible), periplasmatic | Biotin [periplasm] <=> Biotin [cytosol] | several | - | - | -
BUTSO3tex: butanesulfonate diffusion extracellular to periplasm | butanesulfonate [extracellular space] <=> butanesulfonate [periplasm] | several | - | - | -
BUTSO3abcpp: butanesulfonate transport via ABC system, periplasmatic | ATP [cytosol] + butanesulfonate [periplasm] + Water [cytosol] => ADP [cytosol] + butanesulfonate [cytosol] + proton [cytosol] + hydrogenphosphate [cytosol] | several | - | - | -
BZAMt2rpp: Benzamide transport via proton symport, periplasm | Benzamide [periplasm] + proton [periplasm] <=> Benzamide [cytosol] + proton [cytosol] | several | - | - | -
BZ_GLCtex: Benzoic Acid Glucuronide diffusion extracellular to periplasm | Benzoic Acid Glucuronide [extracellular space] <=> Benzoic Acid Glucuronide [periplasm] | several | - | - | -
BZ_GLCt2pp: Glucuronate transport in via proton symport Benzoic Acid Glucuronide, periplasmatic | Benzoic Acid Glucuronide [periplasm] + proton [periplasm] => Benzoic Acid Glucuronide [cytosol] + proton [cytosol] | several | - | - | -
BZtepp: beta-glucuronidase reaction product export Benzoate, periplasmatic | benzoate [cytosol] => benzoate [periplasm] | several | - | - | -
BZtex: benzoate diffusion extracellular to periplasm | benzoate [extracellular space] <=> benzoate [periplasm] | several | - | - | -
C02528tex: chenodeoxycholate diffusion extracellular to periplasm | chenodeoxycholate [extracellular space] <=> chenodeoxycholate [periplasm] | several | - | - | -
BIACt2pp: Bile acid transport, chenodeoxycholate, periplasmatic | chenodeoxycholate [periplasm] + proton [periplasm] <=> chenodeoxycholate [cytosol] + proton [cytosol] | several | - | - | -
CA2tex: calcium(2+) diffusion extracellular to periplasm | calcium(2+) [extracellular space] <=> calcium(2+) [periplasm] | several | 3.6.3.8 | - | -
CAt4ipp: Calcium transport via proton antiport, irreversible, periplasmatic | calcium(2+) [periplasm] + proton [cytosol] => calcium(2+) [cytosol] + proton [periplasm] | several | - | - | -
CARIBUPGLU_Stex: S-carboxy ibuprofen glucuronide diffusion extracellular to periplasm | S-carboxy ibuprofen glucuronide [extracellular space] <=> S-carboxy ibuprofen glucuronide [periplasm] | several | - | - | -
CARIBUPGLU_St2pp: Glucuronate transport in via proton symport (in),S-carboxy ibuprofen glucuronide, periplasmatic | S-carboxy ibuprofen glucuronide [periplasm] + proton [periplasm] => S-carboxy ibuprofen glucuronide [cytosol] + proton [cytosol] | several | - | - | -
CARIBUP_Stepp: beta-glucuronidase reaction product export,S-carboxy ibuprofen, periplasmatic | S-carboxy ibuprofen [cytosol] => S-carboxy ibuprofen [periplasm] | several | - | - | -
CARIBUP_Stex: S-carboxy ibuprofen diffusion extracellular to periplasm | S-carboxy ibuprofen [extracellular space] <=> S-carboxy ibuprofen [periplasm] | several | - | - | -
CBL1tex: Cob(I)alamin diffusion extracellular to periplasm | Cob(I)alamin [extracellular space] <=> Cob(I)alamin [periplasm] | several | - | - | -
CBL1abcpp: Cob(1)alamin transport via ABC system, periplasmatic | ATP [cytosol] + Cob(I)alamin [periplasm] + Water [cytosol] => ADP [cytosol] + Cob(I)alamin [cytosol] + proton [cytosol] + hydrogenphosphate [cytosol] | several | 3.6.3.33 | - | -
CBl1tepp: Cobalamin secretion, periplasmatic | Cob(I)alamin [cytosol] => Cob(I)alamin [periplasm] | several | - | - | -
CBL2tex: Cob(II)alamin diffusion extracellular to periplasm | Cob(II)alamin [extracellular space] <=> Cob(II)alamin [periplasm] | several | - | - | -
CBL2abcpp: Cob(II)alamin transport via ABC system, periplasmatic | ATP [cytosol] + Cob(II)alamin [periplasm] + Water [cytosol] => ADP [cytosol] + Cob(II)alamin [cytosol] + proton [cytosol] + hydrogenphosphate [cytosol] | several | - | - | -
CBZ_GLCtex: Carbamazepine Glucuronide diffusion extracellular to periplasm | Carbamazepine Glucuronide [extracellular space] <=> Carbamazepine Glucuronide [periplasm] | several | - | - | -
CBZ_GLCt2pp: Glucuronate transport in via proton symport Carbamazepine Glucuronide, periplasmatic | Carbamazepine Glucuronide [periplasm] + proton [periplasm] => Carbamazepine Glucuronide [cytosol] + proton [cytosol] | several | - | - | -
CBZtepp: beta-glucuronidase reaction product export Carbamazepine, periplasmatic | Carbamazepine [cytosol] => Carbamazepine [periplasm] | several | - | - | -
CBZtex: Carbamazepine diffusion extracellular to periplasm | Carbamazepine [extracellular space] <=> Carbamazepine [periplasm] | several | - | - | -
CD2abc1pp: cadmium transport out via ABC system, periplasmatic | ATP [cytosol] + Cadmium [cytosol] + Water [cytosol] => ADP [cytosol] + Cadmium [periplasm] + proton [cytosol] + hydrogenphosphate [cytosol] | several | - | - | -
CD2tex: Cadmium diffusion extracellular to periplasm | Cadmium [extracellular space] <=> Cadmium [periplasm] | several | - | - | -
CD6168_GLCtex: CD6168 Glucuronide diffusion extracellular to periplasm | CD6168 Glucuronide [extracellular space] <=> CD6168 Glucuronide [periplasm] | several | - | - | -
CD6168_GLCt2pp: Glucuronate transport in via proton symport CD6168 Glucuronide, periplasmatic | CD6168 Glucuronide [periplasm] + proton [periplasm] => CD6168 Glucuronide [cytosol] + proton [cytosol] | several | - | - | -
CD6168tepp: beta-glucuronidase reaction product export CD6168, periplasmatic | CD6168 [cytosol] => CD6168 [periplasm] | several | - | - | -
CD6168tex: CD6168 diffusion extracellular to periplasm | CD6168 [extracellular space] <=> CD6168 [periplasm] | several | - | - | -
CELLBtex: cellobiose diffusion extracellular to periplasm | cellobiose [extracellular space] <=> cellobiose [periplasm] | several | - | - | -
CELBptspp: cellobiose transport via PEPPyr PTS, periplasmatic | cellobiose [periplasm] + Phosphoenolpyruvate [cytosol] => 6-Phospho-beta-D-glucosyl-(1,4)-D-glucose [cytosol] + Pyruvate [cytosol] | several | - | - | -
CGLYtex: L-cysteinylglycine diffusion extracellular to periplasm | L-cysteinylglycine [extracellular space] <=> L-cysteinylglycine [periplasm] | several | - | - | -
CGLYabcpp: L-cysteinylglycine transport via ABC system, periplasmatic | ATP [cytosol] + L-cysteinylglycine [periplasm] + Water [cytosol] => ADP [cytosol] + L-cysteinylglycine [cytosol] + proton [cytosol] + hydrogenphosphate [cytosol] | several | - | - | -
CHLPHNCL_GLCtex: Chloramphenicol 3-Glucuronide diffusion extracellular to periplasm | Chloramphenicol 3-Glucuronide [extracellular space] <=> Chloramphenicol 3-Glucuronide [periplasm] | several | - | - | -
CHLPHNCL_GLCt2pp: Glucuronate transport in via proton symport Chloramphenicol 3-Glucuronide, periplasmatic | Chloramphenicol 3-Glucuronide [periplasm] + proton [periplasm] => Chloramphenicol 3-Glucuronide [cytosol] + proton [cytosol] | several | - | - | -
CHLPHNCLtepp: beta-glucuronidase reaction product export Chloramphenicol, periplasmatic | Chloramphenicol [cytosol] => Chloramphenicol [periplasm] | several | - | - | -
CHLPHNCLtex: Chloramphenicol diffusion extracellular to periplasm | Chloramphenicol [extracellular space] <=> Chloramphenicol [periplasm] | several | - | - | -
CHOLATEtex: Cholate diffusion extracellular to periplasm | Cholate [extracellular space] <=> Cholate [periplasm] | several | - | - | -
BIACt1pp: Bile acid transport, cholate, periplasmatic | Cholate [periplasm] + proton [periplasm] <=> Cholate [cytosol] + proton [cytosol] | several | - | - | -
CHOLtex: Choline diffusion extracellular to periplasm | Choline [extracellular space] <=> Choline [periplasm] | several | - | - | -
CHLt2rpp: choline transport via proton symport, reversible, periplasmatic | Choline [periplasm] + proton [periplasm] <=> Choline [cytosol] + proton [cytosol] | several | - | - | -
CITtex: Citrate diffusion extracellular to periplasm | Citrate [extracellular space] <=> Citrate [periplasm] | several | - | - | -
CITt7pp: Citrate transport via succinate antiport, periplasmatic | Citrate [periplasm] + Succinate [cytosol] <=> Citrate [cytosol] + Succinate [periplasm] | several | - | - | -
SUCCt2_2pp: succinate transport via proton symport (2 H), periplasmatic | 2 proton [periplasm] + Succinate [periplasm] => 2 proton [cytosol] + Succinate [cytosol] | several | - | - | -
SUCCtpp: Succinate transport via diffusion, periplasmatic | Succinate [cytosol] <=> Succinate [periplasm] | several | - | - | -
SUCCt2_3pp: Succintate transport via proton symport (3 H), periplasmatic | 3 proton [periplasm] + Succinate [periplasm] => 3 proton [cytosol] + Succinate [cytosol] | several | - | - | -
SUCCtex: Succinate diffusion extracellular to periplasm | Succinate [extracellular space] <=> Succinate [periplasm] | several | - | - | -
FEDCabcpp: iron (III) dicitrate transport via ABC system, periplasmatic | ATP [cytosol] + 2 Citrate [periplasm] + Fe3+ [periplasm] + Water [cytosol] => ADP [cytosol] + 2 Citrate [cytosol] + Fe3+ [cytosol] + proton [cytosol] + hydrogenphosphate [cytosol] | several | - | - | -
CLCXB_C_GLCtex: Carboxycelecoxib Glucuronide diffusion extracellular to periplasm | Carboxycelecoxib Glucuronide [extracellular space] <=> Carboxycelecoxib Glucuronide [periplasm] | several | - | - | -
CLCXB_C_GLCt2pp: Glucuronate transport in via proton symport Carboxycelecoxib Glucuronide, periplasmatic | Carboxycelecoxib Glucuronide [periplasm] + proton [periplasm] => Carboxycelecoxib Glucuronide [cytosol] + proton [cytosol] | several | - | - | -
CLCXB_Ctepp: beta-glucuronidase reaction product export Carboxycelecoxib, periplasmatic | Carboxycelecoxib [cytosol] => Carboxycelecoxib [periplasm] | several | - | - | -
CLCXB_Ctex: Carboxycelecoxib diffusion extracellular to periplasm | Carboxycelecoxib [extracellular space] <=> Carboxycelecoxib [periplasm] | several | - | - | -
CLCXB_GLCtex: Celecoxib Glucuronide diffusion extracellular to periplasm | Celecoxib Glucuronide [extracellular space] <=> Celecoxib Glucuronide [periplasm] | several | - | - | -
CLCXB_GLCt2pp: Glucuronate transport in via proton symport Celecoxib Glucuronide, periplasmatic | Celecoxib Glucuronide [periplasm] + proton [periplasm] => Celecoxib Glucuronide [cytosol] + proton [cytosol] | several | - | - | -
CLCXBtepp: beta-glucuronidase reaction product export Celecoxib, periplasmatic | Celecoxib [cytosol] => Celecoxib [periplasm] | several | - | - | -
CLCXBtex: Celecoxib diffusion extracellular to periplasm | Celecoxib [extracellular space] <=> Celecoxib [periplasm] | several | - | - | -
CLOBI_Ctepp: beta-glucuronidase reaction product export Clopidogrel Carboxylic Acid, periplasmatic | Clopidogrel Carboxylic Acid [cytosol] => Clopidogrel Carboxylic Acid [periplasm] | several | - | - | -
CLOBI_Ctex: Clopidogrel Carboxylic Acid diffusion extracellular to periplasm | Clopidogrel Carboxylic Acid [extracellular space] <=> Clopidogrel Carboxylic Acid [periplasm] | several | - | - | -
CLOBI_GLCtex: Clopidogrel Acyl-Beta-D-Glucuronide diffusion extracellular to periplasm | Clopidogrel Acyl-Beta-D-Glucuronide [extracellular space] <=> Clopidogrel Acyl-Beta-D-Glucuronide [periplasm] | several | - | - | -
CLOBI_GLCt2pp: Glucuronate transport in via proton symport Clopidogrel Acyl-Beta-D-Glucuronide, periplasmatic | Clopidogrel Acyl-Beta-D-Glucuronide [periplasm] + proton [periplasm] => Clopidogrel Acyl-Beta-D-Glucuronide [cytosol] + proton [cytosol] | several | - | - | -
CLtex: Chloride diffusion extracellular to periplasm | Chloride [extracellular space] <=> Chloride [periplasm] | several | - | - | -
r2137pp: Major Facilitator(MFS) TCDB:2.A.1.14.6, periplasmatic | Chloride [periplasm] <=> Chloride [cytosol] | several | - | - | -
CO2tex: carbon dioxide diffusion extracellular to periplasm | Carbon dioxide [extracellular space] <=> Carbon dioxide [periplasm] | several | - | - | -
CO2tpp: CO2 Transporter via Diffusion, periplasmatic | Carbon dioxide [periplasm] <=> Carbon dioxide [cytosol] | several | - | - | -
COBALT2tex: Co2+ diffusion extracellular to periplasm | Co2+ [extracellular space] <=> Co2+ [periplasm] | several | - | - | -
COBALTt5pp: cobalt transport in/out via permease (no H+), periplasmatic | Co2+ [cytosol] <=> Co2+ [periplasm] | several | - | - | -
CRNtex: L-Carnitine diffusion extracellular to periplasm | L-Carnitine [extracellular space] <=> L-Carnitine [periplasm] | several | - | - | -
CRNt7pp: Carnitine/butyrobetaine antiporter, periplasmatic | L-Carnitine [periplasm] + gamma-butyrobetaine [cytosol] <=> L-Carnitine [cytosol] + gamma-butyrobetaine [periplasm] | several | - | - | -
GBBTNtex: gamma-butyrobetaine diffusion extracellular to periplasm | gamma-butyrobetaine [extracellular space] <=> gamma-butyrobetaine [periplasm] | several | - | - | -
CRVSM1tepp: beta-glucuronidase reaction product export cerivastatin-M1, periplasmatic | cerivastatin-M1 [cytosol] => cerivastatin-M1 [periplasm] | several | - | - | -
CRVSM1tex: cerivastatin-M1 diffusion extracellular to periplasm | cerivastatin-M1 [extracellular space] <=> cerivastatin-M1 [periplasm] | several | - | - | -
CRVSM23tepp: beta-glucuronidase reaction product export cerivastatin-M23, periplasmatic | cerivastatin-M23 [cytosol] => cerivastatin-M23 [periplasm] | several | - | - | -
CRVSM23tex: cerivastatin-M23 diffusion extracellular to periplasm | cerivastatin-M23 [extracellular space] <=> cerivastatin-M23 [periplasm] | several | - | - | -
CSNtex: cytosine diffusion extracellular to periplasm | cytosine [extracellular space] <=> cytosine [periplasm] | several | - | - | -
CSNt2pp: cytosine transport in via proton symport, periplasmatic | cytosine [periplasm] + proton [periplasm] => cytosine [cytosol] + proton [cytosol] | several | - | - | -
CTBTtex: crotonobetaine diffusion extracellular to periplasm | crotonobetaine [extracellular space] <=> crotonobetaine [periplasm] | several | - | - | -
CTBTtpp: Crotonobetaine transport, periplasmatic | crotonobetaine [cytosol] => crotonobetaine [periplasm] | several | - | - | -
CU2tex: Cu2+ diffusion extracellular to periplasm | Cu2+ [extracellular space] <=> Cu2+ [periplasm] | several | - | - | -
Cuabcpp: Copper transport via ABC system, periplasmatic | ATP [cytosol] + Cu2+ [periplasm] + Water [cytosol] => ADP [cytosol] + Cu2+ [cytosol] + proton [cytosol] + hydrogenphosphate [cytosol] | several | - | - | -
Cut1pp: Copper export via ATPase, periplasmatic | ATP [cytosol] + Cu2+ [cytosol] + Water [cytosol] => ADP [cytosol] + Cu2+ [periplasm] + proton [cytosol] + hydrogenphosphate [cytosol] | several | - | - | -
CVM1GLUCtex: cerivastatin-M1-glucuronide diffusion extracellular to periplasm | cerivastatin-M1-glucuronide [extracellular space] <=> cerivastatin-M1-glucuronide [periplasm] | several | - | - | -